One subsystem of AGORA2 Escherichia coli KTE207, a genome-scale metabolic model of Escherichia coli KTE207, version 2.01: 30 reactions and 56 genes.

1. 2-dehydro-3-deoxy-D-pentonate aldolase
   2-Dehydro-3-deoxy-L-pentonate <-> glycolaldehyde + Pyruvate  (cytosol)
   Genes: WP_001198716.1 or WP_001116472.1

2. 2-Dehydro-3-deoxy-D-fuconate glycolaldehyde
   2-Dehydro-3-deoxy-D-fuconate <-> (R)-lactaldehyde + Pyruvate  (cytosol)
   Genes: WP_001116472.1 or WP_001198716.1

3. lacaldehyde reductase (R-propane-1,2-diol forming), EC 1.1.1.77
   H+ + (R)-lactaldehyde + NADH <-> (R)-propane-1,2-diol + NAD+  (cytosol)
   Genes: WP_001350150.1 or A15O_RS05995
   MetaNetX MNXR30684

4. Lacaldehyde reductase (R-propane-1,2-diol forming), NADPH, EC 1.1.1.21
   H+ + (R)-lactaldehyde + NADPH <-> (R)-propane-1,2-diol + NADP+  (cytosol)
   Genes: A15O_RS09515
   MetaNetX MNXR15079

5. arabinose-5-phosphate isomerase, EC 5.3.1.13
   D-ribulose 5-phosphate(2-) <-> D-Arabinose 5-phosphate  (cytosol)
   Genes: (A15O_RS03335 or A15O_RS05800 or A15O_RS04615) or A15O_RS05655
   MetaNetX MNXR300

6. ATP:D-arabinose 5-phosphotransferase
   D-Arabinose + ATP <-> ADP + D-Arabinose 5-phosphate + H+  (cytosol)
   Genes: A15O_RS00855 or A15O_RS00100
   MetaNetX MNXR8073

7. altronate hydrolase, EC 4.2.1.7
   D-Altronate -> 2-Dehydro-3-deoxy-D-gluconate + H2O  (cytosol)
   Genes: A15O_RS03815 or WP_001199372.1
   MetaNetX MNXR686

8. 2-dehydro-3-deoxygluconokinase, EC 2.7.1.178, 2.7.1.45
   2-Dehydro-3-deoxy-D-gluconate + ATP -> 2-Dehydro-3-deoxy-D-gluconate 6-phosphate + ADP + H+  (cytosol)
   Genes: A15O_RS01685

9. 2-deoxy-D-gluconate 3-dehydrogenase
   2-Dehydro-3-deoxy-D-gluconate + NAD+ <-> 2,5-Diketo-3-deoxy-D-gluconate + H+ + NADH  (cytosol)
   Genes: WP_000602503.1 or A15O_RS05660

10. L-arabinose isomerase, EC 5.3.1.4
   L-arabinose <-> L-Ribulose  (cytosol)
   Genes: (A15O_RS19515 or WP_000151721.1) or (WP_001170643.1 or A15O_RS11700 or A15O_RS09280)
   MetaNetX MNXR5440

11. 2-deoxy-D-gluconate 3-dehydrogenase
   2-Deoxy-D-gluconate + NAD+ <-> 3-Dehydro-2-deoxy-D-gluconate + H+ + NADH  (cytosol)
   Genes: A15O_RS05660 or WP_000602503.1

12. D ribose aldose ketose isomerase
   D-ribose <-> D-ribulose  (cytosol)
   Genes: A15O_RS13000
   MetaNetX MNXR71594

13. L-Galactono-1,4-lactone:oxygen 3-oxidoreductase
   L-Galactono-1,4-lactone + O2 <-> L-ascorbate + Hydrogen peroxide + H+  (cytosol)
   Genes: WP_000853959.1

14. D-Galactono-1,4-lactone hydroxyacylhydrolase
   gamma-D-Galactonolactone + H2O <-> D-Galactonate + H+  (cytosol)
   Genes: WP_000635528.1

15. ATP:D-galacturonate 1-phosphotransferase
   ATP + D-Galacturonate <-> ADP + D-Galacturonate 1-phosphate  (cytosol)
   Genes: WP_001295424.1

16. glucuronate isomerase (D-glucuronate), EC 5.3.1.12
   D-glucuronate <-> D-Fructuronate  (cytosol)
   Genes: A15O_RS03810 or WP_000187442.1
   MetaNetX MNXR2849

17. Mannonate oxidoreductase, EC 1.1.1.57
   D-Mannonate + NAD+ <-> D-Fructuronate + H+ + NADH  (cytosol)
   Genes: (WP_001091922.1 or WP_000526710.1 or A15O_RS11875 or A15O_RS04240 or WP_000208180.1 or A15O_RS20270) or WP_001350461.1
   MetaNetX MNXR3421

18. glucuronate isomerase (D-galacturonate), EC 5.3.1.12
   D-Galacturonate <-> D-Tagaturonate  (cytosol)
   Genes: WP_000187442.1 or A15O_RS03810
   MetaNetX MNXR84894

19. tagaturonate reductase, EC 1.1.1.58
   D-Altronate + NAD+ <-> H+ + NADH + D-Tagaturonate  (cytosol)
   Genes: A15O_RS12000 or WP_000854614.1
   MetaNetX MNXR4977

20. 3-keto-L-gulonate 6-phosphate decarboxylase, EC 4.1.1.85
   3-keto-L-gulonate-6-phosphate + H+ -> CO2 + L-Xylulose 5-phosphate  (cytosol)
   Genes: A15O_RS20835
   MetaNetX MNXR3177

21. L-ribulose-5-phosphate 3-epimerase, EC 5.1.3.22, 5.-.-.-
   L-Ribulose 5-phosphate <-> L-Xylulose 5-phosphate  (cytosol)
   Genes: 1181753.3.4347_38.peg
   MetaNetX MNXR5347

22. D-mannonate hydrolyase, EC 4.2.1.8
   D-Mannonate -> 2-Dehydro-3-deoxy-D-gluconate + H2O  (cytosol)
   Genes: WP_000438582.1 or A15O_RS20275
   MetaNetX MNXR3617

23. ATP:D-ribulose-5-phosphate 1-phosphotransferase, EC 2.7.1.19
   ATP + D-ribulose 5-phosphate(2-) <-> ADP + H+ + D-Ribulose 1,5-bisphosphate  (cytosol)
   Genes: WP_001274684.1 or A15O_RS19880
   MetaNetX MNXR8268

24. L-ribulose-phosphate 4-epimerase, EC 5.1.3.4
   L-Ribulose 5-phosphate <-> D-xylulose 5-phosphate(2-)  (cytosol)
   Genes: WP_001170780.1 or WP_000893156.1 or WP_000888698.1 or A15O_RS19520
   MetaNetX MNXR4588

25. Rhamnulokinase, EC 2.7.1.5
   ATP + L-xylulose <-> ADP + H+ + L-Xylulose 1-phosphate  (cytosol)
   Genes: WP_000144110.1 or A15O_RS22845
   MetaNetX MNXR73818

26. UDP-glucose 4,6-hydro-lyase (UDP-4-dehydro-6-deoxy-D-glucose-forming)
   UDPglucose <-> H2O + UDP-4-dehydro-6-deoxy-D-glucose  (cytosol)
   Genes: A15O_RS20275 or WP_000438582.1

27. UDPglucoseNAD+ oxidoreductase, EC 1.1.1.22
   H2O + 2 NAD+ + UDPglucose <-> 3 H+ + 2 NADH + UDP-D-glucuronate  (cytosol)
   Genes: WP_000704864.1 or A15O_RS09395
   MetaNetX MNXR70030

28. xylose isomerase, EC 5.3.1.5
   aldehydo-D-xylose <-> D-xylulose  (cytosol)
   Genes: (A15O_RS01495 or WP_001149592.1) or (A15O_RS22190 or WP_000789981.1)
   MetaNetX MNXR93714

29. 3-Dehydro-L-gulonate:NAD+ 2-oxidoreductase, EC 1.1.1.130
   3-dehydro-L-gulonate + NADP+ <-> (4R,5S)-4,5,6-trihydroxy-2,3-dioxohexanoate + H+ + NADPH  (cytosol)
   Genes: (A15O_RS01445 or WP_000869017.1) or (A15O_RS01445 or WP_000869017.1)
   MetaNetX MNXR5409

30. 2,3 dioxo-L-gulonate reductase, EC 1.1.1.-
   (4R,5S)-4,5,6-trihydroxy-2,3-dioxohexanoate + H+ + NADH -> 3-dehydro-L-gulonate + NAD+  (cytosol)
   Genes: (A15O_RS01445 or WP_000869017.1) or (WP_000869017.1 or A15O_RS01445)
   MetaNetX MNXR1722

Genes: WP_001198716.1, WP_001116472.1, A15O_RS01445, WP_000869017.1, A15O_RS03335, A15O_RS05800, A15O_RS04615, A15O_RS05655, A15O_RS03815, WP_001199372.1, A15O_RS00855, A15O_RS00100, A15O_RS19515, WP_000151721.1, WP_001170643.1, A15O_RS11700, A15O_RS09280, A15O_RS01685, WP_000602503.1, A15O_RS05660, A15O_RS13000, WP_000853959.1, WP_000635528.1, WP_001295424.1, A15O_RS03810, WP_000187442.1, A15O_RS20835, WP_001350150.1, A15O_RS05995, A15O_RS09515, WP_001091922.1, WP_000526710.1, A15O_RS11875, A15O_RS04240, WP_000208180.1, A15O_RS20270, WP_001350461.1, WP_000438582.1, A15O_RS20275, WP_001274684.1, A15O_RS19880, 1181753.3.4347_38.peg, WP_001170780.1, WP_000893156.1, WP_000888698.1, A15O_RS19520, WP_000144110.1, A15O_RS22845, A15O_RS12000, WP_000854614.1, WP_000704864.1, A15O_RS09395, A15O_RS01495, WP_001149592.1, A15O_RS22190, WP_000789981.1

Subsystem: Pentose and glucuronate interconversions